One subsystem of AGORA2 Bacillus halodurans C 125, a genome-scale metabolic model of Bacillus halodurans C 125, version 2.01: 13 reactions and 15 genes.

reaction | equation | compartment | EC | gene rule | PMID
Hexosaminidase | N,N-diacetylchitobiose + H2O ⇌ 2 N-acetyl-D-glucosamine | cytosol | 3.2.1.52 | g.598.peg.3490 | -
N-Acetylglucosamine Kinase | N-acetyl-D-glucosamine + ATP → N-acetyl-D-glucosamine 6-phosphate(2-) + ADP + H+ | cytosol | 2.7.1.59 | - | -
Phosphoacetylglucosamine Mutase | N-acetyl-D-glucosamine 6-phosphate(2-) ⇌ N-Acetyl-D-glucosamine 1-phosphate | cytosol | 5.4.2.3 | g.598.peg.842 | -
UDP-N-Acetylglucosamine Diphosphorylase | N-Acetyl-D-glucosamine 1-phosphate + H+ + UTP → Diphosphate + UDP-N-acetyl-alpha-D-glucosamine(2-) | cytosol | 2.7.7.23 | 272558.8.70_5_4.peg | -
UDP-N-acetylglucosamine 2-epimerase | UDP-N-acetyl-alpha-D-glucosamine(2-) ⇌ UDP-N-acetyl-D-mannosamine | cytosol | 5.1.3.14 | - | -
beta-1,4-N-acetylmannosaminyltransferase | UDP-N-acetyl-D-mannosamine + Undecaprenyl diphospho N-acetyl-glucosamine ⇌ N-Acetyl-beta-D-mannosaminyl-1,4-N-acetyl-D- glucosaminyldiphosphoundecaprenol + H+ + UDP | cytosol | 2.4.1.187 | - | -
UDP-N-Acetylglucosamine 4-Epimerase | UDP-N-acetyl-alpha-D-glucosamine(2-) ⇌ UDP-N-acetyl-D-galactosamine(2-) | cytosol | 5.1.3.7 | g.598.peg.31 or g.598.peg.3924 or g.598.peg.2926 or g.598.peg.3683 or g.598.peg.2554 | -
UDP-N-acetylglucosamine 1-carboxyvinyltransferase (EC 2.5.1.7) | Phosphoenolpyruvate + UDP-N-acetyl-alpha-D-glucosamine(2-) ⇌ phosphate + UDP-N-acetyl-3-O-(1-carboxyvinyl)-D-glucosamine | cytosol | 2.5.1.7 | g.598.peg.3539 or g.598.peg.3133 | -
N-Acetylglucosamine-6-Phosphate Deacetylase | N-acetyl-D-glucosamine 6-phosphate(2-) + H2O → Acetate + D-Glucosamine 6-phosphate | cytosol | 3.5.1.25 | g.598.peg.3462 | -
Glucosamine-6-Phosphate Deaminase | D-Glucosamine 6-phosphate + H2O → D-Fructose 6-phosphate + Ammonium | cytosol | 3.5.99.6 | g.598.peg.3869 | -
Glutamine-Fructose-6-Phosphate Transaminase | D-Fructose 6-phosphate + L-glutamine → D-Glucosamine 6-phosphate + L-glutamate | cytosol | 2.6.1.16 | 272558.8.283.peg | -
N-Acetyl-D-Mannosamine Kinase | N-acetyl-D-mannosamine + ATP → N-acetyl-D-mannosamine 6-phosphate(2-) + ADP + H+ | cytosol | 2.7.1.60 | g.598.peg.4069 | -
CDPglucose 4,6-hydro-lyase | CDPglucose → CDP-4-dehydro-6-deoxy-D-glucose + H2O | cytosol | 4.2.1.45 | g.598.peg.1724 | -

Genes: g.598.peg.842, g.598.peg.3462, g.598.peg.3490, g.598.peg.4069, g.598.peg.1724, g.598.peg.3869, 272558.8.283.peg, g.598.peg.31, g.598.peg.3924, g.598.peg.2926, g.598.peg.3683, g.598.peg.2554, g.598.peg.3539, g.598.peg.3133, 272558.8.70_5_4.peg

Subsystem: Aminosugar metabolism